Pathway: Protein export - Paenibacillus sp. URB8-2
KEGG pathway paub03060
Organism: Paenibacillus sp. URB8-2 (Prokaryotes > Bacteria > Bacilli > Paenibacillus)
The steps and any description are KEGG's general ones. This genome's genes are matched to them by orthology.
Only part of this genome's gene assignments is listed here.
Class: Genetic Information Processing > Folding, sorting and degradation

The protein export is the active transport of proteins from the cytoplasm to the exterior of the cell, or to the periplasmic compartment in Gram-negative bacteria. The sec dependent pathway is the general protein export system that transports newly synthesized proteins into or across the cell membrane. The translocation channel is formed from a conserved trimeric membrane protein complex, called the Sec61/SecY complex. The twin-arginine translocation (Tat) pathway is another protein transport system that transports folded proteins in bacteria, archaea, and chloroplasts. Many Tat systems comprise three functionally different membrane proteins, TatA, TatB, and TatC, but TatA and TatE seem to have overlapping functions, with TatA having by far the more important role.

## Genes
- PUR_27110: arsenite/tail-anchored protein-transporting ATPase [K01551; EC 7.3.2.7, 7.3.-.-]
- secA (PUR_25690): preprotein translocase subunit SecA [K03070; EC 7.4.2.8]
- secA1 (PUR_47570): preprotein translocase subunit SecA [K03070; EC 7.4.2.8]
- PUR_46400: preprotein translocase subunit SecE [K03073]
- PUR_38970: preprotein translocase subunit SecF [K03074]
- secG (PUR_01650): preprotein translocase subunit SecG [K03075]
- secY (PUR_46040): preprotein translocase subunit SecY [K03076]
- lspA (PUR_36440): signal peptidase II [K03101; EC 3.4.23.36]
- ftsY_2 (PUR_31610): signal recognition particle subunit SRP54 [K03106; EC 3.6.5.4]
- ftsY_1 (PUR_26200): fused signal recognition particle receptor [K03110]
- PUR_10890: sec-independent protein translocase protein TatA [K03116]
- tatC2 (PUR_10900): sec-independent protein translocase protein TatC [K03118]
- PUR_39040: preprotein translocase subunit YajC [K03210]
- yidC2 (PUR_51310): YidC/Oxa1 family membrane protein insertase [K03217]
